Fatty acid synthesis in Lachnospiraceae bacterium sp 5 1 63FAA
Subsystem of AGORA2 Lachnospiraceae bacterium sp 5 1 63FAA, a genome-scale metabolic model of Lachnospiraceae bacterium sp 5 1 63FAA, version 2.01. It holds 108 reactions and 11 genes.
Reactions are grouped by the subsystem they have in other AGORA2 strains.

1. 3-oxoacyl-[acyl-carrier-protein] synthase (n-C10:0), EC 2.3.1.41
   H+ + Malonyl-[acyl-carrier protein] + Octanoyl-ACP (n-C8:0ACP) => 3-Oxodecanoyl-[acyl-carrier protein] + acyl carrier protein + CO2  (cytoplasm)
   Genes: 658089.3.peg.1713 and 658089.3.peg.444
   MetaNetX MNXR81380

2. 3-oxoacyl-[acyl-carrier-protein] reductase (n-C10:0), EC 1.1.1.100
   3-Oxodecanoyl-[acyl-carrier protein] + H+ + NADPH <=> (R)-3-Hydroxydecanoyl-[acyl-carrier protein] + NADP+  (cytoplasm)
   Genes: 658089.3.peg.2629 or 658089.3.peg.354 or 658089.3.peg.445
   MetaNetX MNXR68183

3. 3-hydroxyacyl-[acyl-carrier-protein] dehydratase (n-C10:0), EC 4.2.1.59
   (R)-3-Hydroxydecanoyl-[acyl-carrier protein] => H2O + trans-Dec-2-enoyl-[acyl-carrier protein]  (cytoplasm)
   Genes: 658089.3.peg.442
   MetaNetX MNXR68167

4. 10-methyl-undecanoyl-ACPmalonyl-[acyl-carrier-protein] C-acyltransferase (decarboxylating), EC 2.3.1.41
   10-methyl-undecanoyl-ACP + H+ + Malonyl-[acyl-carrier protein] => 12-methyl-3-oxo-tridecanoyl-ACP + acyl carrier protein + CO2  (cytoplasm)
   Genes: 658089.3.peg.1713 and 658089.3.peg.444
   MetaNetX MNXR47572

5. 12-methyl-3-oxo-tridecanoyl-ACPNADP+ oxidoreductase, EC 1.1.1.100
   12-methyl-3-oxo-tridecanoyl-ACP + H+ + NADPH <=> 12-methyl-3-hydroxy-tridecanoyl-ACP + NADP+  (cytoplasm)
   Genes: 658089.3.peg.2629 or 658089.3.peg.354 or 658089.3.peg.445
   MetaNetX MNXR27700

6. 12-methyl-3-hydroxy-tridecanoyl-ACP hydro-lyase, EC 4.2.1.59
   12-methyl-3-hydroxy-tridecanoyl-ACP => 12-methyl-trans-tridec-2-enoyl-ACP + H2O  (cytoplasm)
   Genes: 658089.3.peg.442
   MetaNetX MNXR27701

7. 10-methyl-dodecanoyl-ACPmalonyl-[acyl-carrier-protein] C-acyltransferase (decarboxylating), EC 2.3.1.41
   10-methyl-dodecanoyl-ACP + H+ + Malonyl-[acyl-carrier protein] => 12-methyl-3-oxo-tetra-decanoyl-ACP + acyl carrier protein + CO2  (cytoplasm)
   Genes: 658089.3.peg.1713 and 658089.3.peg.444
   MetaNetX MNXR47558

8. 12-methyl-3-oxo-tetra-decanoyl-ACPNADP+ oxidoreductase, EC 1.1.1.100
   12-methyl-3-oxo-tetra-decanoyl-ACP + H+ + NADPH <=> 12-methyl-3-hydroxy-tetra-decanoyl-ACP + NADP+  (cytoplasm)
   Genes: 658089.3.peg.2629 or 658089.3.peg.354 or 658089.3.peg.445
   MetaNetX MNXR27650

9. 12-methyl-3-hydroxy-tetra-decanoyl-ACP hydro-lyase, EC 4.2.1.59
   12-methyl-3-hydroxy-tetra-decanoyl-ACP => 12-methyl-trans-tetra-dec-2-enoyl-ACP + H2O  (cytoplasm)
   Genes: 658089.3.peg.442
   MetaNetX MNXR27651

10. 11-methyl-dodecanoyl-ACPmalonyl-[acyl-carrier-protein] C-acyltransferase (decarboxylating), EC 2.3.1.41
   11-methyl-dodecanoyl-ACP + H+ + Malonyl-[acyl-carrier protein] => 13-methyl-3-oxo-tetra-decanoyl-ACP + acyl carrier protein + CO2  (cytoplasm)
   Genes: 658089.3.peg.1713 and 658089.3.peg.444
   MetaNetX MNXR47565

11. 13-methyl-3-oxo-tetra-decanoyl-ACPNADP+ oxidoreductase, EC 1.1.1.100
   13-methyl-3-oxo-tetra-decanoyl-ACP + H+ + NADPH <=> 13-methyl-3-hydroxy-tetra-decanoyl-ACP + NADP+  (cytoplasm)
   Genes: 658089.3.peg.2629 or 658089.3.peg.354 or 658089.3.peg.445
   MetaNetX MNXR27675

12. 13-methyl-3-hydroxy-tetra-decanoyl-ACP hydro-lyase, EC 4.2.1.59
   13-methyl-3-hydroxy-tetra-decanoyl-ACP => 13-methyl-trans-tetra-dec-2-enoyl-ACP + H2O  (cytoplasm)
   Genes: 658089.3.peg.442
   MetaNetX MNXR27676

13. 3-oxoacyl-[acyl-carrier-protein] synthase (n-C12:0), EC 2.3.1.41
   Decanoyl-ACP (n-C10:0ACP) + H+ + Malonyl-[acyl-carrier protein] => 3-Oxododecanoyl-[acyl-carrier protein] + acyl carrier protein + CO2  (cytoplasm)
   Genes: 658089.3.peg.1713 and 658089.3.peg.444
   MetaNetX MNXR81381

14. 3-oxoacyl-[acyl-carrier-protein] reductase (n-C12:0), EC 1.1.1.100
   3-Oxododecanoyl-[acyl-carrier protein] + H+ + NADPH <=> (R)-3-Hydroxydodecanoyl-[acyl-carrier protein] + NADP+  (cytoplasm)
   Genes: 658089.3.peg.2629 or 658089.3.peg.354 or 658089.3.peg.445
   MetaNetX MNXR68184

15. 3-hydroxyacyl-[acyl-carrier-protein] dehydratase (n-C12:0), EC 4.2.1.59
   (R)-3-Hydroxydodecanoyl-[acyl-carrier protein] => H2O + trans-Dodec-2-enoyl-[acyl-carrier protein]  (cytoplasm)
   Genes: 658089.3.peg.442
   MetaNetX MNXR68168

16. 12-methyl-tridecanoyl-ACPmalonyl-[acyl-carrier-protein] C-acyltransferase (decarboxylating), EC 2.3.1.41
   12-methyl-tridecanoyl-ACP + H+ + Malonyl-[acyl-carrier protein] => 14-methyl-3-oxo-pentadecanoyl-ACP + acyl carrier protein + CO2  (cytoplasm)
   Genes: 658089.3.peg.1713 and 658089.3.peg.444
   MetaNetX MNXR47573

17. 14-methyl-3-oxo-pentadecanoyl-ACPNADP+ oxidoreductase, EC 1.1.1.100
   14-methyl-3-oxo-pentadecanoyl-ACP + H+ + NADPH <=> 14-methyl-3-hydroxy-pentadecanoyl-ACP + NADP+  (cytoplasm)
   Genes: 658089.3.peg.2629 or 658089.3.peg.354 or 658089.3.peg.445
   MetaNetX MNXR27704

18. 14-methyl-3-hydroxy-pentadecanoyl-ACP hydro-lyase, EC 4.2.1.59
   14-methyl-3-hydroxy-pentadecanoyl-ACP => 14-methyl-trans-pentadec-2-enoyl-ACP + H2O  (cytoplasm)
   Genes: 658089.3.peg.442
   MetaNetX MNXR27705

19. 12-methyl-tetra-decanoyl-ACPmalonyl-[acyl-carrier-protein] C-acyltransferase (decarboxylating), EC 2.3.1.41
   12-methyl-tetra-decanoyl-ACP + H+ + Malonyl-[acyl-carrier protein] => 14-methyl-3-oxo-hexa-decanoyl-ACP + acyl carrier protein + CO2  (cytoplasm)
   Genes: 658089.3.peg.1713 and 658089.3.peg.444
   MetaNetX MNXR47559

20. 14-methyl-3-oxo-hexa-decanoyl-ACPNADP+ oxidoreductase, EC 1.1.1.100
   14-methyl-3-oxo-hexa-decanoyl-ACP + H+ + NADPH <=> 14-methyl-3-hydroxy-hexa-decanoyl-ACP + NADP+  (cytoplasm)
   Genes: 658089.3.peg.2629 or 658089.3.peg.354 or 658089.3.peg.445
   MetaNetX MNXR27654

21. 14-methyl-3-hydroxy-hexa-decanoyl-ACP hydro-lyase, EC 4.2.1.59
   14-methyl-3-hydroxy-hexa-decanoyl-ACP => 14-methyl-trans-hexa-dec-2-enoyl-ACP + H2O  (cytoplasm)
   Genes: 658089.3.peg.442
   MetaNetX MNXR27655

22. 13-methyl-tetra-decanoyl-ACPmalonyl-[acyl-carrier-protein] C-acyltransferase (decarboxylating), EC 2.3.1.41
   13-methyl-tetra-decanoyl-ACP + H+ + Malonyl-[acyl-carrier protein] => 15-methyl-3-oxo-hexa-decanoyl-ACP + acyl carrier protein + CO2  (cytoplasm)
   Genes: 658089.3.peg.1713 and 658089.3.peg.444
   MetaNetX MNXR47566

23. 15-methyl-3-oxo-hexa-decanoyl-ACPNADP+ oxidoreductase, EC 1.1.1.100
   15-methyl-3-oxo-hexa-decanoyl-ACP + H+ + NADPH <=> 15-methyl-3-hydroxy-hexa-decanoyl-ACP + NADP+  (cytoplasm)
   Genes: 658089.3.peg.2629 or 658089.3.peg.354 or 658089.3.peg.445
   MetaNetX MNXR27679

24. 15-methyl-3-hydroxy-hexa-decanoyl-ACP hydro-lyase, EC 4.2.1.59
   15-methyl-3-hydroxy-hexa-decanoyl-ACP => 15-methyl-trans-hexa-dec-2-enoyl-ACP + H2O  (cytoplasm)
   Genes: 658089.3.peg.442
   MetaNetX MNXR27680

25. 3-oxoacyl-[acyl-carrier-protein] synthase (n-C14:0), EC 2.3.1.41
   Dodecanoyl-ACP (n-C12:0ACP) + H+ + Malonyl-[acyl-carrier protein] => 3-Oxotetradecanoyl-[acyl-carrier protein] + acyl carrier protein + CO2  (cytoplasm)
   Genes: 658089.3.peg.1713 and 658089.3.peg.444
   MetaNetX MNXR81382

26. 3-oxoacyl-[acyl-carrier-protein] reductase (n-C14:0), EC 1.1.1.100
   3-Oxotetradecanoyl-[acyl-carrier protein] + H+ + NADPH <=> (R)-3-Hydroxytetradecanoyl-[acyl-carrier protein] + NADP+  (cytoplasm)
   Genes: 658089.3.peg.2629 or 658089.3.peg.354 or 658089.3.peg.445
   MetaNetX MNXR68185

27. 3-hydroxyacyl-[acyl-carrier-protein] dehydratase (n-C14:0), EC 4.2.1.59
   (R)-3-Hydroxytetradecanoyl-[acyl-carrier protein] => H2O + trans-Tetradec-2-enoyl-[acyl-carrier protein]  (cytoplasm)
   Genes: 658089.3.peg.442
   MetaNetX MNXR68170

28. 3-oxoacyl-[acyl-carrier-protein] synthase (n-C16:0), EC 2.3.1.41
   H+ + Malonyl-[acyl-carrier protein] + Myristoyl-ACP (n-C14:0ACP) => 3-Oxohexadecanoyl-[acyl-carrier protein] + acyl carrier protein + CO2  (cytoplasm)
   Genes: 658089.3.peg.1713 and 658089.3.peg.444
   MetaNetX MNXR81383

29. 3-oxoacyl-[acyl-carrier-protein] reductase (n-C16:0), EC 1.1.1.100
   3-Oxohexadecanoyl-[acyl-carrier protein] + H+ + NADPH <=> R-3-hydroxypalmitoyl-[acyl-carrier protein] + NADP+  (cytoplasm)
   Genes: 658089.3.peg.2629 or 658089.3.peg.354 or 658089.3.peg.445
   MetaNetX MNXR68186

30. 3-hydroxyacyl-[acyl-carrier-protein] dehydratase (n-C16:0), EC 4.2.1.59
   R-3-hydroxypalmitoyl-[acyl-carrier protein] => H2O + trans-Hexadec-2-enoyl-[acyl-carrier protein]  (cytoplasm)
   Genes: 658089.3.peg.442
   MetaNetX MNXR68172

31. 3-oxoacyl-[acyl-carrier-protein] synthase (n-C18:0), EC 2.3.1.41
   H+ + Malonyl-[acyl-carrier protein] + Palmitoyl-ACP (n-C16:0ACP) => 3-Oxooctadecanoyl-[acyl-carrier protein] + acyl carrier protein + CO2  (cytoplasm)
   Genes: 658089.3.peg.1713 and 658089.3.peg.444
   MetaNetX MNXR79893

32. 3-oxoacyl-[acyl-carrier-protein] reductase (n-C18:0), EC 1.1.1.100
   3-Oxooctadecanoyl-[acyl-carrier protein] + H+ + NADPH <=> (R)-3-Hydroxyoctadecanoyl-[acyl-carrier protein] + NADP+  (cytoplasm)
   Genes: 658089.3.peg.2629 or 658089.3.peg.354 or 658089.3.peg.445
   MetaNetX MNXR27735

33. 3-hydroxyacyl-[acyl-carrier-protein] dehydratase (n-C18:0), EC 4.2.1.59
   (R)-3-Hydroxyoctadecanoyl-[acyl-carrier protein] => H2O + trans-octadec-2-enoyl-[acyl-carrier protein]  (cytoplasm)
   Genes: 658089.3.peg.442
   MetaNetX MNXR27736

34. 2-methylpropionyl-ACPmalonyl-[acyl-carrier-protein] C-acyltransferase (decarboxylating), EC 2.3.1.41
   2-methylpropionyl-ACP,isobutyryl-ACP + H+ + Malonyl-[acyl-carrier protein] => 4-methyl-3-oxo-pentanoyl-ACP + acyl carrier protein + CO2  (cytoplasm)
   Genes: 658089.3.peg.1713 and 658089.3.peg.444
   MetaNetX MNXR47568

35. 4-methyl-3-oxo-pentanoyl-ACPNADP+ oxidoreductase, EC 1.1.1.100
   4-methyl-3-oxo-pentanoyl-ACP + H+ + NADPH <=> 4-methyl-3-hydroxy-pentanoyl-ACP + NADP+  (cytoplasm)
   Genes: 658089.3.peg.2629 or 658089.3.peg.354 or 658089.3.peg.445
   MetaNetX MNXR27684

36. 4-methyl-3-hydroxy-pentanoyl-ACP hydro-lyase, EC 4.2.1.59
   4-methyl-3-hydroxy-pentanoyl-ACP => 4-methyl-trans-pent-2-enoyl-ACP + H2O  (cytoplasm)
   Genes: 658089.3.peg.442
   MetaNetX MNXR27685

37. 3-methylbutanoyl-ACPmalonyl-[acyl-carrier-protein] C-acyltransferase (decarboxylating), EC 2.3.1.41
   3-methylbutanoyl-ACP,isovaleryl-ACP + H+ + Malonyl-[acyl-carrier protein] => 5-methyl-3-oxo-hexanoyl-ACP + acyl carrier protein + CO2  (cytoplasm)
   Genes: 658089.3.peg.1713 and 658089.3.peg.444
   MetaNetX MNXR47561

38. 5-methyl-3-oxo-hexanoyl-ACPNADP+ oxidoreductase, EC 1.1.1.100
   5-methyl-3-oxo-hexanoyl-ACP + H+ + NADPH <=> 5-methyl-3-hydroxy-hexanoyl-ACP + NADP+  (cytoplasm)
   Genes: 658089.3.peg.2629 or 658089.3.peg.354 or 658089.3.peg.445
   MetaNetX MNXR27659

39. 5-methyl-3-hydroxy-hexanoyl-ACP hydro-lyase, EC 4.2.1.59
   5-methyl-3-hydroxy-hexanoyl-ACP => 5-methyl-trans-hex-2-enoyl-ACP + H2O  (cytoplasm)
   Genes: 658089.3.peg.442
   MetaNetX MNXR27660

40. 4-methyl-3-oxo-hexanoyl-ACPmalonyl-[acyl-carrier-protein] C-acyltransferase (decarboxylating), EC 2.3.1.41
   2-methylbutanoyl-ACP,2-methylbutyryl-ACP + H+ + Malonyl-[acyl-carrier protein] => 4-methyl-3-oxo-hexanoyl-ACP + acyl carrier protein + CO2  (cytoplasm)
   Genes: 658089.3.peg.1713 and 658089.3.peg.444
   MetaNetX MNXR47554

41. 4-methyl-3-oxo-hexanoyl-ACPNADP+ oxidoreductase, EC 1.1.1.100
   4-methyl-3-oxo-hexanoyl-ACP + H+ + NADPH <=> 4-methyl-3-hydroxy-hexanoyl-ACP + NADP+  (cytoplasm)
   Genes: 658089.3.peg.2629 or 658089.3.peg.354 or 658089.3.peg.445
   MetaNetX MNXR27634

42. 4-methyl-3-hydroxy-hexanoyl-ACP hydro-lyase, EC 4.2.1.59
   4-methyl-3-hydroxy-hexanoyl-ACP => 4-methyl-trans-hex-2-enoyl-ACP + H2O  (cytoplasm)
   Genes: 658089.3.peg.442
   MetaNetX MNXR27635

43. 4-methyl-pentanoyl-ACPmalonyl-[acyl-carrier-protein] C-acyltransferase (decarboxylating), EC 2.3.1.41
   4-methyl-pentanoyl-ACP + H+ + Malonyl-[acyl-carrier protein] => 6-methyl-3-oxo-heptanoyl-ACP + acyl carrier protein + CO2  (cytoplasm)
   Genes: 658089.3.peg.1713 and 658089.3.peg.444
   MetaNetX MNXR47569

44. 6-methyl-3-oxo-heptanoyl-ACPNADP+ oxidoreductase, EC 1.1.1.100
   6-methyl-3-oxo-heptanoyl-ACP + H+ + NADPH <=> 6-methyl-3-hydroxy-heptanoyl-ACP + NADP+  (cytoplasm)
   Genes: 658089.3.peg.2629 or 658089.3.peg.354 or 658089.3.peg.445
   MetaNetX MNXR27688

45. 6-methyl-3-hydroxy-heptanoyl-ACP hydro-lyase, EC 4.2.1.59
   6-methyl-3-hydroxy-heptanoyl-ACP => 6-methyl-trans-hept-2-enoyl-ACP + H2O  (cytoplasm)
   Genes: 658089.3.peg.442
   MetaNetX MNXR27689

46. 4-methyl-hexanoyl-ACPmalonyl-[acyl-carrier-protein] C-acyltransferase (decarboxylating), EC 2.3.1.41
   4-methyl-hexanoyl-ACP + H+ + Malonyl-[acyl-carrier protein] => 6-methyl-3-oxo-octanoyl-ACP + acyl carrier protein + CO2  (cytoplasm)
   Genes: 658089.3.peg.1713 and 658089.3.peg.444
   MetaNetX MNXR47555

47. 6-methyl-3-oxo-octanoyl-ACPNADP+ oxidoreductase, EC 1.1.1.100
   6-methyl-3-oxo-octanoyl-ACP + H+ + NADPH <=> 6-methyl-3-hydroxy-octanoyl-ACP + NADP+  (cytoplasm)
   Genes: 658089.3.peg.2629 or 658089.3.peg.354 or 658089.3.peg.445
   MetaNetX MNXR27638

48. 6-methyl-3-hydroxy-octanoyl-ACP hydro-lyase, EC 4.2.1.59
   6-methyl-3-hydroxy-octanoyl-ACP => 6-methyl-trans-oct-2-enoyl-ACP + H2O  (cytoplasm)
   Genes: 658089.3.peg.442
   MetaNetX MNXR27639

49. 5-methyl-hexanoyl-ACPmalonyl-[acyl-carrier-protein] C-acyltransferase (decarboxylating), EC 2.3.1.41
   5-methyl-hexanoyl-ACP + H+ + Malonyl-[acyl-carrier protein] => 7-methyl-3-oxo-octanoyl-ACP + acyl carrier protein + CO2  (cytoplasm)
   Genes: 658089.3.peg.1713 and 658089.3.peg.444
   MetaNetX MNXR47562

50. 7-methyl-3-oxo-octanoyl-ACPNADP+ oxidoreductase, EC 1.1.1.100
   7-methyl-3-oxo-octanoyl-ACP + H+ + NADPH <=> 7-methyl-3-hydroxy-octanoyl-ACP + NADP+  (cytoplasm)
   Genes: 658089.3.peg.2629 or 658089.3.peg.354 or 658089.3.peg.445
   MetaNetX MNXR27663

51. 7-methyl-3-hydroxy-octanoyl-ACP hydro-lyase, EC 4.2.1.59
   7-methyl-3-hydroxy-octanoyl-ACP => 7-methyl-trans-oct-2-enoyl-ACP + H2O  (cytoplasm)
   Genes: 658089.3.peg.442
   MetaNetX MNXR27664

52. 3-oxoacyl-[acyl-carrier-protein] synthase (n-C6:0), EC 2.3.1.41
   Butyryl-ACP (n-C4:0ACP) + H+ + Malonyl-[acyl-carrier protein] => 3-Oxohexanoyl-[acyl-carrier protein] + acyl carrier protein + CO2  (cytoplasm)
   Genes: 658089.3.peg.1713 and 658089.3.peg.444
   MetaNetX MNXR81385

53. 3-oxoacyl-[acyl-carrier-protein] reductase (n-C6:0), EC 1.1.1.100
   3-Oxohexanoyl-[acyl-carrier protein] + H+ + NADPH <=> (R)-3-Hydroxyhexanoyl-[acyl-carrier protein] + NADP+  (cytoplasm)
   Genes: 658089.3.peg.2629 or 658089.3.peg.354 or 658089.3.peg.445
   MetaNetX MNXR68190

54. 3-hydroxyacyl-[acyl-carrier-protein] dehydratase (n-C6:0), EC 4.2.1.59
   (R)-3-Hydroxyhexanoyl-[acyl-carrier protein] => H2O + trans-Hex-2-enoyl-[acyl-carrier protein]  (cytoplasm)
   Genes: 658089.3.peg.442
   MetaNetX MNXR68177

55. 6-methyl-heptanoyl-ACPmalonyl-[acyl-carrier-protein] C-acyltransferase (decarboxylating), EC 2.3.1.41
   6-methyl-heptanoyl-ACP + H+ + Malonyl-[acyl-carrier protein] => 8-methyl-3-oxo-nonanoyl-ACP + acyl carrier protein + CO2  (cytoplasm)
   Genes: 658089.3.peg.1713 and 658089.3.peg.444
   MetaNetX MNXR47570

56. 8-methyl-3-oxo-nonanoyl-ACPNADP+ oxidoreductase, EC 1.1.1.100
   8-methyl-3-oxo-nonanoyl-ACP + H+ + NADPH <=> 8-methyl-3-hydroxy-nonanoyl-ACP + NADP+  (cytoplasm)
   Genes: 658089.3.peg.2629 or 658089.3.peg.354 or 658089.3.peg.445
   MetaNetX MNXR27692

57. 8-methyl-3-hydroxy-nonanoyl-ACP hydro-lyase, EC 4.2.1.59
   8-methyl-3-hydroxy-nonanoyl-ACP => 8-methyl-trans-non-2-enoyl-ACP + H2O  (cytoplasm)
   Genes: 658089.3.peg.442
   MetaNetX MNXR27693

58. 6-methyl-octanoyl-ACPmalonyl-[acyl-carrier-protein] C-acyltransferase (decarboxylating), EC 2.3.1.41
   6-methyl-octanoyl-ACP + H+ + Malonyl-[acyl-carrier protein] => 8-methyl-3-oxo-decanoyl-ACP + acyl carrier protein + CO2  (cytoplasm)
   Genes: 658089.3.peg.1713 and 658089.3.peg.444
   MetaNetX MNXR47556

59. 8-methyl-3-oxo-decanoyl-ACPNADP+ oxidoreductase, EC 1.1.1.100
   8-methyl-3-oxo-decanoyl-ACP + H+ + NADPH <=> 8-methyl-3-hydroxy-decanoyl-ACP + NADP+  (cytoplasm)
   Genes: 658089.3.peg.2629 or 658089.3.peg.354 or 658089.3.peg.445
   MetaNetX MNXR27642

60. 8-methyl-3-hydroxy-decanoyl-ACP hydro-lyase, EC 4.2.1.59
   8-methyl-3-hydroxy-decanoyl-ACP => 8-methyl-trans-dec-2-enoyl-ACP + H2O  (cytoplasm)
   Genes: 658089.3.peg.442
   MetaNetX MNXR27643

61. 7-methyl-octanoyl-ACPmalonyl-[acyl-carrier-protein] C-acyltransferase (decarboxylating), EC 2.3.1.41
   7-methyl-octanoyl-ACP + H+ + Malonyl-[acyl-carrier protein] => 9-methyl-3-oxo-decanoyl-ACP + acyl carrier protein + CO2  (cytoplasm)
   Genes: 658089.3.peg.1713 and 658089.3.peg.444
   MetaNetX MNXR47563

62. 9-methyl-3-oxo-decanoyl-ACPNADP+ oxidoreductase, EC 1.1.1.100
   9-methyl-3-oxo-decanoyl-ACP + H+ + NADPH <=> 9-methyl-3-hydroxy-decanoyl-ACP + NADP+  (cytoplasm)
   Genes: 658089.3.peg.2629 or 658089.3.peg.354 or 658089.3.peg.445
   MetaNetX MNXR27667

63. 9-methyl-3-hydroxy-decanoyl-ACP hydro-lyase, EC 4.2.1.59
   9-methyl-3-hydroxy-decanoyl-ACP => 9-methyl-trans-dec-2-enoyl-ACP + H2O  (cytoplasm)
   Genes: 658089.3.peg.442
   MetaNetX MNXR27668

64. 3-oxoacyl-[acyl-carrier-protein] synthase (n-C8:0), EC 2.3.1.41
   H+ + Hexanoyl-ACP (n-C6:0ACP) + Malonyl-[acyl-carrier protein] => 3-Oxooctanoyl-[acyl-carrier protein] + acyl carrier protein + CO2  (cytoplasm)
   Genes: 658089.3.peg.1713 and 658089.3.peg.444
   MetaNetX MNXR81386

65. 3-oxoacyl-[acyl-carrier-protein] reductase (n-C8:0), EC 1.1.1.100
   3-Oxooctanoyl-[acyl-carrier protein] + H+ + NADPH <=> (R)-3-Hydroxyoctanoyl-[acyl-carrier protein] + NADP+  (cytoplasm)
   Genes: 658089.3.peg.2629 or 658089.3.peg.354 or 658089.3.peg.445
   MetaNetX MNXR68191

66. 3-hydroxyacyl-[acyl-carrier-protein] dehydratase (n-C8:0), EC 4.2.1.59
   (R)-3-Hydroxyoctanoyl-[acyl-carrier protein] => H2O + trans-Oct-2-enoyl-[acyl-carrier protein]  (cytoplasm)
   Genes: 658089.3.peg.442
   MetaNetX MNXR68178

67. 8-methyl-decanoyl-ACPmalonyl-[acyl-carrier-protein] C-acyltransferase (decarboxylating), EC 2.3.1.41
   8-methyl-decanoyl-ACP + H+ + Malonyl-[acyl-carrier protein] => 10-methyl-3-oxo-dodecanoyl-ACP + acyl carrier protein + CO2  (cytoplasm)
   Genes: 658089.3.peg.1713 and 658089.3.peg.444
   MetaNetX MNXR47557

68. 10-methyl-3-oxo-dodecanoyl-ACPNADP+ oxidoreductase, EC 1.1.1.100
   10-methyl-3-oxo-dodecanoyl-ACP + H+ + NADPH <=> 10-methyl-3-hydroxy-dodecanoyl-ACP + NADP+  (cytoplasm)
   Genes: 658089.3.peg.2629 or 658089.3.peg.354 or 658089.3.peg.445
   MetaNetX MNXR27646

69. 10-methyl-3-hydroxy-dodecanoyl-ACP hydro-lyase, EC 4.2.1.59
   10-methyl-3-hydroxy-dodecanoyl-ACP => 10-methyl-trans-dodec-2-enoyl-ACP + H2O  (cytoplasm)
   Genes: 658089.3.peg.442
   MetaNetX MNXR27647

70. 8-methyl-nonanoyl-ACPmalonyl-[acyl-carrier-protein] C-acyltransferase (decarboxylating), EC 2.3.1.41
   8-methyl-nonanoyl-ACP + H+ + Malonyl-[acyl-carrier protein] => 10-methyl-3-oxo-undecanoyl-ACP + acyl carrier protein + CO2  (cytoplasm)
   Genes: 658089.3.peg.1713 and 658089.3.peg.444
   MetaNetX MNXR47571

71. 10-methyl-3-oxo-undecanoyl-ACPNADP+ oxidoreductase, EC 1.1.1.100
   10-methyl-3-oxo-undecanoyl-ACP + H+ + NADPH <=> 10-methyl-3-hydroxy-undecanoyl-ACP + NADP+  (cytoplasm)
   Genes: 658089.3.peg.2629 or 658089.3.peg.354 or 658089.3.peg.445
   MetaNetX MNXR27696

72. 10-methyl-3-hydroxy-undecanoyl-ACP hydro-lyase, EC 4.2.1.59
   10-methyl-3-hydroxy-undecanoyl-ACP => 10-methyl-trans-undec-2-enoyl-ACP + H2O  (cytoplasm)
   Genes: 658089.3.peg.442
   MetaNetX MNXR27697

73. 9-methyl-decanoyl-ACPmalonyl-[acyl-carrier-protein] C-acyltransferase (decarboxylating), EC 2.3.1.41
   9-methyl-decanoyl-ACP + H+ + Malonyl-[acyl-carrier protein] => 11-methyl-3-oxo-dodecanoyl-ACP + acyl carrier protein + CO2  (cytoplasm)
   Genes: 658089.3.peg.1713 and 658089.3.peg.444
   MetaNetX MNXR47564

74. 11-methyl-3-oxo-dodecanoyl-ACPNADP+ oxidoreductase, EC 1.1.1.100
   11-methyl-3-oxo-dodecanoyl-ACP + H+ + NADPH <=> 11-methyl-3-hydroxy-dodecanoyl-ACP + NADP+  (cytoplasm)
   Genes: 658089.3.peg.2629 or 658089.3.peg.354 or 658089.3.peg.445
   MetaNetX MNXR27671

75. 11-methyl-3-hydroxy-dodecanoyl-ACP hydro-lyase, EC 4.2.1.59
   11-methyl-3-hydroxy-dodecanoyl-ACP => 11-methyl-trans-dodec-2-enoyl-ACP + H2O  (cytoplasm)
   Genes: 658089.3.peg.442
   MetaNetX MNXR27672

76. 3-hydroxyacyl-CoA dehydratase (3-hydroxyisobutyryl-CoA), EC 4.2.1.17
   2-Methylprop-2-enoyl-CoA + H2O => (S)-3-Hydroxyisobutyryl-CoA  (cytoplasm)
   Genes: 658089.3.peg.3005
   MetaNetX MNXR32870

77. 3-hydroxyacyl-CoA ((R)-3-hydroxybutanoyl-CoA), EC 4.2.1.55
   (R)-3-hydroxybutanoyl-CoA(4-) <=> crotonoyl-CoA(4-) + H2O  (cytoplasm)
   Genes: 658089.3.peg.2229 or 658089.3.peg.81
   MetaNetX MNXR154

78. 3-hydroxyacyl-CoA dehydratase (3-hydroxybutanoyl-CoA), EC 4.2.1.17
   (S)-3-hydroxybutanoyl-CoA(4-) <=> crotonoyl-CoA(4-) + H2O  (cytoplasm)
   Genes: 658089.3.peg.3005
   MetaNetX MNXR1863

79. 2-Methylprop-2-enoyl-CoA (2-Methylbut-2-enoyl-CoA), EC 4.2.1.17
   2-methylcrotonoyl-CoA(4-) + H2O <=> (2S,3S)-3-hydroxy-2-methylbutanoyl-CoA(4-)  (cytoplasm)
   Genes: 658089.3.peg.3005
   MetaNetX MNXR1873

80. 3-hydroxyacyl-CoA dehydrogenase (2-Methylacetoacetyl-CoA), EC 1.1.1.35
   (2S,3S)-3-hydroxy-2-methylbutanoyl-CoA(4-) + NAD+ <=> 2-methylacetoacetyl-CoA(4-) + H+ + NADH  (cytoplasm)
   Genes: 658089.3.peg.80
   MetaNetX MNXR2909

81. fatty-acid--CoA ligase (tetradecanoate)
   ATP + CoA + tetradecanoate (n-C14:0) <=> AMP + Diphosphate + Tetradecanoyl-CoA (n-C14:0CoA)  (cytoplasm)
   Genes: 658089.3.peg.125
   MetaNetX MNXR99145

82. C160 Fatty Acid Activation, EC 6.2.1.3
   ATP + CoA + Hexadecanoate (n-C16:0) => AMP + Palmitoyl-CoA (n-C16:0CoA) + Diphosphate  (cytoplasm)
   Genes: 658089.3.peg.125

83. Fatty-Acid- Coenzyme A Ligase (Hexadecenoate)
   ATP + CoA + Hexadecenoate (n-C16:1) <=> AMP + Hexadecenoyl-CoA (n-C16:1CoA) + Diphosphate  (cytoplasm)
   Genes: 658089.3.peg.125
   MetaNetX MNXR99156

84. C180 Fatty Acid Activation, EC 6.2.1.3
   ATP + CoA + octadecanoate (n-C18:0) => AMP + Diphosphate + Stearoyl-CoA (n-C18:0CoA)  (cytoplasm)
   Genes: 658089.3.peg.125

85. C181 Fatty Acid Activation, EC 6.2.1.3
   ATP + CoA + octadecenoate (n-C18:1) => AMP + Octadecenoyl-CoA (n-C18:1CoA) + Diphosphate  (cytoplasm)
   Genes: 658089.3.peg.125

86. fatty-acid--CoA ligase (ANTEISO15), EC 6.2.1.3
   ATP + CoA + Fatty acid (Anteiso-C15:0) <=> fa4coa,Anteiso-C15:0 CoA Anteisopentadecanoyl-CoA + AMP + Diphosphate  (cytoplasm)
   Genes: 658089.3.peg.125
   MetaNetX MNXR27602

87. fatty-acid--CoA ligase (ANTEISO17), EC 6.2.1.3
   ATP + CoA + Fatty acid (Anteiso-C17:0) <=> fa12coa,Anteiso-C17:0 CoA Anteisoheptadecanoyl-CoA + AMP + Diphosphate  (cytoplasm)
   Genes: 658089.3.peg.125
   MetaNetX MNXR27605

88. fatty-acid--CoA ligase (ISO14), EC 6.2.1.3
   ATP + CoA + Fatty acid (Iso-C14:0) <=> AMP + fa1coa,Iso-C14:0 CoA Isotetradecanoyl-CoA + Diphosphate  (cytoplasm)
   Genes: 658089.3.peg.125
   MetaNetX MNXR27601

89. fatty-acid--CoA ligase (ISO15), EC 6.2.1.3
   ATP + CoA + Fatty acid (Iso-C15:0) <=> AMP + fa3coa,Iso-C15:0 CoA Isopentadecanoyl-CoA + Diphosphate  (cytoplasm)
   Genes: 658089.3.peg.125
   MetaNetX MNXR27603

90. fatty-acid--CoA ligase (ISO16), EC 6.2.1.3
   ATP + CoA + Fatty acid (iso-C16:0) <=> AMP + fa6coa,Iso-C16:0 CoA Isohexadecanoyl-CoA + Diphosphate  (cytoplasm)
   Genes: 658089.3.peg.125
   MetaNetX MNXR27604

91. fatty-acid--CoA ligase (ISO17), EC 6.2.1.3
   ATP + CoA + Fatty acid (Iso-C17:0) <=> AMP + fa11coa, Iso-C17:0 CoA Isoheptadecanoyl-CoA + Diphosphate  (cytoplasm)
   Genes: 658089.3.peg.125
   MetaNetX MNXR27606

92. 3-hydroxyacyl-CoA dehydrogenase (acetoacetyl-CoA), EC 1.1.1.35
   Acetoacetyl-CoA + H+ + NADH <=> (S)-3-hydroxybutanoyl-CoA(4-) + NAD+  (cytoplasm)
   Genes: 658089.3.peg.80
   MetaNetX MNXR2899

93. 3-hydroxyacyl-CoA dehydrogenase (3-oxohexanoyl-CoA), EC 1.1.1.35
   3-Oxohexanoyl-CoA + H+ + NADH <=> (S)-3-Hydroxyhexanoyl-CoA + NAD+  (cytoplasm)
   Genes: 658089.3.peg.80
   MetaNetX MNXR2901

94. 3-hydroxyacyl-CoA dehydratase (3-hydroxyhexanoyl-CoA), EC 4.2.1.17
   (S)-3-Hydroxyhexanoyl-CoA <=> H2O + trans-Hex-2-enoyl-CoA  (cytoplasm)
   Genes: 658089.3.peg.3005
   MetaNetX MNXR1866

95. 3-hydroxyacyl-CoA dehydrogenase (3-oxooctanoyl-CoA), EC 1.1.1.35
   3-Oxooctanoyl-CoA + H+ + NADH <=> (S)-3-Hydroxyoctanoyl-CoA + NAD+  (cytoplasm)
   Genes: 658089.3.peg.80
   MetaNetX MNXR2902

96. 3-hydroxyacyl-CoA dehydratase (3-hydroxyoctanoyl-CoA), EC 4.2.1.17
   (S)-3-Hydroxyoctanoyl-CoA <=> H2O + trans-Oct-2-enoyl-CoA  (cytoplasm)
   Genes: 658089.3.peg.3005
   MetaNetX MNXR1867

97. 3-hydroxyacyl-CoA dehydrogenase (3-oxodecanoyl-CoA), EC 1.1.1.35
   3-Oxodecanoyl-CoA + H+ + NADH <=> (S)-3-Hydroxydecanoyl-CoA + NAD+  (cytoplasm)
   Genes: 658089.3.peg.80
   MetaNetX MNXR2903

98. 3-hydroxyacyl-CoA dehydratase (3-hydroxydecanoyl-CoA), EC 4.2.1.17
   (S)-3-Hydroxydecanoyl-CoA <=> trans-Dec-2-enoyl-CoA + H2O  (cytoplasm)
   Genes: 658089.3.peg.3005
   MetaNetX MNXR1868

99. 3-hydroxyacyl-CoA dehydrogenase (3-oxododecanoyl-CoA), EC 1.1.1.35
   3-Oxododecanoyl-CoA + H+ + NADH <=> (S)-3-Hydroxydodecanoyl-CoA + NAD+  (cytoplasm)
   Genes: 658089.3.peg.80
   MetaNetX MNXR2904

100. 3-hydroxyacyl-CoA dehydratase (3-hydroxydodecanoyl-CoA), EC 4.2.1.17
   (S)-3-Hydroxydodecanoyl-CoA <=> trans-Dodec-2-enoyl-CoA + H2O  (cytoplasm)
   Genes: 658089.3.peg.3005
   MetaNetX MNXR1869

101. 3-hydroxyacyl-CoA dehydrogenase (3-oxotetradecanoyl-CoA), EC 1.1.1.35
   3-Oxotetradecanoyl-CoA + H+ + NADH <=> (S)-3-Hydroxytetradecanoyl-CoA + NAD+  (cytoplasm)
   Genes: 658089.3.peg.80
   MetaNetX MNXR2905

102. 3-hydroxyacyl-CoA dehydratase (3-hydroxytetradecanoyl-CoA), EC 4.2.1.17
   (S)-3-Hydroxytetradecanoyl-CoA <=> H2O + trans-Tetradec-2-enoyl-CoA  (cytoplasm)
   Genes: 658089.3.peg.3005
   MetaNetX MNXR1870

103. 3-hydroxyacyl-CoA dehydrogenase (3-oxohexadecanoyl-CoA), EC 1.1.1.35
   3-oxopalmitoyl-CoA(4-) + H+ + NADH <=> (S)-3-Hydroxyhexadecanoyl-CoA + NAD+  (cytoplasm)
   Genes: 658089.3.peg.80
   MetaNetX MNXR2906

104. 3-hydroxyacyl-CoA dehydratase (3-hydroxyhexadecanoyl-CoA), EC 4.2.1.17
   (S)-3-Hydroxyhexadecanoyl-CoA <=> H2O + trans-Hexadec-2-enoyl-CoA  (cytoplasm)
   Genes: 658089.3.peg.3005
   MetaNetX MNXR1871

105. 3-hydroxyadipyl-CoA dehydrogenase (NADH), EC 1.1.1.35
   (3S)-3-Hydroxyadipyl-CoA + NAD+ => H+ + NADH + 3-Oxoadipyl-CoA  (cytoplasm)
   Genes: 658089.3.peg.80
   MetaNetX MNXR60328

106. beta-ketoacyl-ACP synthase, EC 2.3.1.41
   Acetyl-ACP + H+ + Malonyl-[acyl-carrier protein] => acyl carrier protein + Acetoacetyl-ACP + CO2  (cytoplasm)
   Genes: 658089.3.peg.1713 and 658089.3.peg.444
   MetaNetX MNXR83172

107. 3-oxoacyl-[acyl-carrier-protein] reductase (n-C4:0), EC 1.1.1.100
   Acetoacetyl-ACP + H+ + NADPH <=> (3R)-3-Hydroxyacyl-[acyl-carrier protein] + NADP+  (cytoplasm)
   Genes: 658089.3.peg.2629 or 658089.3.peg.354 or 658089.3.peg.445
   MetaNetX MNXR74285

108. 3-hydroxyacyl-[acyl-carrier-protein] dehydratase (n-C4:0), EC 4.2.1.59
   (3R)-3-Hydroxyacyl-[acyl-carrier protein] => But-2-enoyl-[acyl-carrier protein] + H2O  (cytoplasm)
   Genes: 658089.3.peg.442
   MetaNetX MNXR71008

Genes: 658089.3.peg.442, 658089.3.peg.2629, 658089.3.peg.354, 658089.3.peg.445, 658089.3.peg.1713, 658089.3.peg.444, 658089.3.peg.3005, 658089.3.peg.2229, 658089.3.peg.81, 658089.3.peg.125, 658089.3.peg.80